# DNA replication - Listeria monocytogenes M7 (serotype 4a)
KEGG pathway lmq03030
Organism: Listeria monocytogenes M7 (serotype 4a) (Prokaryotes > Bacteria > Bacilli > Listeria)
Derived from the reference map by orthology, which does not show that the pathway is active here.
Class: Genetic Information Processing > Replication and repair

Genes:
* dnaE (LMM7_1661): DNA polymerase III alpha subunit [K02337; EC 2.7.7.7]
* polC (LMM7_1405): DNA polymerase III alpha subunit [K03763; EC 2.7.7.7]
* dnaX (LMM7_2815): DNA polymerase III gamma and tau subunit [K02343; EC 2.7.7.7]
* holB (LMM7_0187): DNA polymerase III delta subunit [K02341; EC 2.7.7.7]
* holA (LMM7_1566): DNA polymerase III, delta subunit [K02340; EC 2.7.7.7]
* dnaN (LMM7_0002): DNA polymerase III subunit beta [K02338; EC 2.7.7.7]
* dnaC (LMM7_0048): replicative DNA helicase [K02314; EC 5.6.2.3]
* dnaG (LMM7_1540): DNA primase (bacterial type) [K02316; EC 2.7.7.101]
* ssb (LMM7_0039): single-strand binding protein [K03111]
* LMM7_2676: single-stranded DNA-binding protein (SSB)(Helix-destabilizingprotein) [K03111]
* ssb (LMM7_2565): single-stranded DNA-binding protein [K03111]
* rnhA (LMM7_1973): putative ribonuclease HI (degrades RNA:DNA hybrids) [K03469; EC 3.1.26.4]
* rnhB (LMM7_1354): putative ribonuclease HII (degrades RNA:DNA hybrids) [K03470; EC 3.1.26.4]
* rnhC (LMM7_1231): putative ribonuclease HIII (degrades RNA:DNA hybrids) [K03471; EC 3.1.26.4]
* polA (LMM7_1651): DNA polymerase I [K02335; EC 2.7.7.7]
* ligA (LMM7_1846): putative DNA ligase (NAD+) [K01972; EC 6.5.1.2]
